lactate fermentation to acetate, CO2 and hydrogen (Desulfovibrionales) in an organism or community that the file does not name
Subsystem of CG (cumbof/muODE), a genome-scale metabolic model of an organism or community that the file does not name. It holds 4 reactions and 2 genes.

- Phosphate + Acetyl-CoA <=> CoA + Acetylphosphate in the cytosol. acetyl-CoA:phosphate acetyltransferase (EC 2.3.1.8), no gene assigned.
- ATP + Acetate <=> ADP + Acetylphosphate in the cytosol. ATP:acetate phosphotransferase (EC 2.7.2.1), encoded by CP102272_1_2042 or CP102272_1_3033.
- ATP + Propionate <=> ADP + Propionyl phosphate in the cytosol. ATP:propanoate phosphotransferase (EC 2.7.2.15, 2.7.2.1), encoded by CP102272_1_2042 or CP102272_1_3033.
- H+ + CO2 + Acetyl-CoA + 2 Reducedferredoxin <=> Pyruvate + CoA + 2 Oxidizedferredoxin in the cytosol. pyruvate ferredoxin oxidoreductase (EC 1.2.7.1), no gene assigned.